Glutamate metabolism in Staphylococcus sp HGB0015
Subsystem of AGORA2 Staphylococcus sp HGB0015, a genome-scale metabolic model of Staphylococcus sp HGB0015, version 2.01. It holds 9 reactions and 9 genes.

- 1-Pyrroline-5-carboxylate + 2 Water + Nicotinamide adenine dinucleotide phosphate ⇌ L-glutamate + proton + Nicotinamide adenine dinucleotide phosphate - reduced in the cytosol. (S)-1-pyrroline-5-carboxylate:NADP+ oxidoreductase, encoded by HMPREF1208_RS01730.
- ATP + L-glutamate + Ammonium → ADP + L-glutamine + proton + hydrogenphosphate in the cytosol. Glutamine Synthetase (EC 6.3.1.2), encoded by HMPREF1208_RS03475.
- L-glutamine + Water → L-glutamate + Ammonium in the cytosol. glutaminase (EC 1.4.1.13, 1.4.7.1, 3.5.1.2, 3.5.1.38, 4.3.3.6, 6.3.4.2, 6.3.5.2, 6.3.5.4, 6.3.5.5), encoded by HMPREF1208_RS02890 or HMPREF1208_RS02885.
- L-glutamate + Water + Nicotinamide adenine dinucleotide → 2-Oxoglutarate + proton + Nicotinamide adenine dinucleotide - reduced + Ammonium in the cytosol. glutamate dehydrogenase (NAD) (EC 1.4.1.4), encoded by HMPREF1208_RS01740.
- 2-Oxoglutarate + D-alanine ⇌ D-Glutamate + Pyruvate in the cytosol. D-alanine transaminase (EC 2.6.1.21), encoded by HMPREF1208_RS05515.
- D-Glutamate ⇌ L-glutamate in the cytosol. glutamate racemase (EC 5.1.1.3), encoded by HMPREF1208_RS02680.
- L-glutamate + Water + Nicotinamide adenine dinucleotide phosphate ⇌ 2-Oxoglutarate + proton + Nicotinamide adenine dinucleotide phosphate - reduced + Ammonium in the cytosol. glutamate dehydrogenase (NADP) (EC 1.4.1.4), encoded by HMPREF1208_RS06795 or HMPREF1208_RS06800.
- 2 L-glutamate + Nicotinamide adenine dinucleotide phosphate ⇌ 2-Oxoglutarate + L-glutamine + proton + Nicotinamide adenine dinucleotide phosphate - reduced in the cytosol. L-Glutamate:NADP+ oxidoreductase (transaminating) (EC 1.4.1.13), encoded by HMPREF1208_RS06800 and HMPREF1208_RS06795.
- L-Glutamate 5-semialdehyde + Water + Nicotinamide adenine dinucleotide → L-glutamate + 2 proton + Nicotinamide adenine dinucleotide - reduced in the cytosol. 1-pyrroline-5-carboxylate dehydrogenase (EC 1.5.1.12), encoded by HMPREF1208_RS01730.

Genes: HMPREF1208_RS05515, HMPREF1208_RS03475, HMPREF1208_RS01740, HMPREF1208_RS06795, HMPREF1208_RS06800, HMPREF1208_RS02890, HMPREF1208_RS02885, HMPREF1208_RS02680, HMPREF1208_RS01730